# Cardiolipin Biosynthesis CL(i-12:0/i-20:0/i-15:0/i-14:0) (SMP0053816, PW054724)

Organism: Homo sapiens
Category: Disease

## Description
Cardiolipin (CL) is an important component of the inner mitochondrial membrane where it constitutes about 20% of the total lipid composition. It is essential for the optimal function of numerous enzymes that are involved in mitochondrial energy metabolism. (Wikipedia) Cardiolipin biosynthesis occurs mainly in the mitochondria, but there also exists an alternative synthesis route for CDP-diacylglycerol that takes place in the endoplasmic reticulum. This second route may supplement this pathway. All membrane-localized enzymes are coloured dark green in the image. First, dihydroxyacetone phosphate (or glycerone phosphate) from glycolysis is used by the cytosolic enzyme glycerol-3-phosphate dehydrogenase [NAD(+)] to synthesize sn-glycerol 3-phosphate. Second, the mitochondrial outer membrane enzyme glycerol-3-phosphate acyltransferase esterifies an acyl-group to the sn-1 position of sn-glycerol 3-phosphate to form 1-acyl-sn-glycerol 3-phosphate (lysophosphatidic acid or LPA). Third, the enzyme 1-acyl-sn-glycerol-3-phosphate acyltransferase converts LPA into phosphatidic acid (PA or 1,2-diacyl-sn-glycerol 3-phosphate) by esterifying an acyl-group to the sn-2 position of the glycerol backbone. PA is then transferred to the inner mitochondrial membrane to continue cardiolipin synthesis. Fourth, magnesium-dependent phosphatidate cytidylyltransferase catalyzes the conversion of PA into CDP-diacylglycerol. Fifth, CDP-diacylglycerol--glycerol-3-phosphate 3-phosphatidyltransferase synthesizes phosphatidylglycerophosphate (PGP). Sixth, phosphatidylglycerophosphatase and protein-tyrosine phosphatase dephosphorylates PGP to form phosphatidylglycerol (PG). Last, cardiolipin synthase catalyzes the synthesis of cardiolipin by transferring a phosphatidyl group from a second CDP-diacylglycerol to PG. It requires a divalent metal cation cofactor. Newly synthesized cardiolipins undergo remodeling, a process carried out by the enzyme tafazzin. A mutated tafazzin gene disrupts this post-synthetic remodeling and causes Barth syndrome (BTHS), an X-linked human disease (PMID: 16973164). BTHS patients seem to lack acyl specificity and consequently, many potential cardiolipin species can exist (PMID: 16226238).

## Reactions
1. NADH + Dihydroxyacetone phosphate + Hydrogen Ion => NAD + Glycerol 3-phosphate; catalyst: Glycerol-3-phosphate dehydrogenase [NAD(+)], cytoplasmic (GPD1)
2. Isododecanoyl-CoA + Glycerol 3-phosphate => Coenzyme A + LPA(i-12:0/0:0); catalyst: Glycerol-3-phosphate acyltransferase 1, mitochondrial (GPAM)
3. LPA(i-12:0/0:0) + Isoeicosanoyl-CoA => Coenzyme A + PA(i-12:0/i-20:0); catalyst: 1-acyl-sn-glycerol-3-phosphate acyltransferase epsilon (AGPAT5)
4. Cytidine triphosphate + PA(i-12:0/i-20:0) => CDP-DG(i-12:0/i-20:0) + Pyrophosphate; catalyst: Phosphatidate cytidylyltransferase 2 (CDS2); EC 2.7.7.41
5. CDP-DG(i-12:0/i-20:0) + Glycerol 3-phosphate => Cytidine monophosphate + PGP(i-12:0/i-20:0); catalyst: CDP-diacylglycerol--glycerol-3-phosphate 3-phosphatidyltransferase, mitochondrial (PGS1); EC 2.7.8.5
6. Water + PGP(i-12:0/i-20:0) => Phosphate + PG(i-12:0/i-20:0); catalyst: Phosphatidylglycerophosphatase and protein-tyrosine phosphatase 1 (PTPMT1)
7. CDP-DG(i-15:0/i-14:0) + PG(i-12:0/i-20:0) => Cytidine monophosphate + CL(i-12:0/i-20:0/i-15:0/i-14:0); catalyst: Cardiolipin synthase (CRLS1)

## Linked pathways
Glycolysis via Dihydroxyacetone phosphate

## Proteins
Phosphatidate cytidylyltransferase 2 (CDS2, O95674); Cardiolipin synthase (CRLS1, Q9UJA2); CDP-diacylglycerol--glycerol-3-phosphate 3-phosphatidyltransferase, mitochondrial (PGS1, Q32NB8); Glycerol-3-phosphate acyltransferase 1, mitochondrial (GPAM, Q9HCL2); Glycerol-3-phosphate dehydrogenase [NAD(+)], cytoplasmic (GPD1, P21695); Phosphatidylglycerophosphatase and protein-tyrosine phosphatase 1 (PTPMT1, Q8WUK0); 1-acyl-sn-glycerol-3-phosphate acyltransferase epsilon (AGPAT5, Q9NUQ2)

## Metabolites
CDP-DG(i-12:0/i-20:0); CDP-DG(i-15:0/i-14:0); CL(i-12:0/i-20:0/i-15:0/i-14:0); Coenzyme A; Cytidine monophosphate; Cytidine triphosphate; Dihydroxyacetone phosphate; Glycerol 3-phosphate; Hydrogen Ion; Isododecanoyl-CoA; Isoeicosanoyl-CoA; LPA(i-12:0/0:0); NAD; NADH; PA(i-12:0/i-20:0); PG(i-12:0/i-20:0); PGP(i-12:0/i-20:0); Phosphate; Pyrophosphate; Water

## References
PMID 16678169, PMID 21173190, PMID 22409430, PMID 18238778, PMID 16460752, PMID 24549054, PMID 7772607, PMID 14702039, PMID 17974005